Fatty acid synthesis in Staphylococcus aureus M0212
Subsystem of AGORA2 Staphylococcus aureus M0212, a genome-scale metabolic model of Staphylococcus aureus M0212, version 2.01. It holds 124 reactions and 11 genes.

- 2-methylpropionyl-ACP,isobutyryl-ACP + H+ + Malonyl-[acyl-carrier protein] -> 4-methyl-3-oxo-pentanoyl-ACP + acyl carrier protein + CO2 in the cytosol. 2-methylpropionyl-ACPmalonyl-[acyl-carrier-protein] C-acyltransferase (decarboxylating) (EC 2.3.1.41), encoded by UGE_RS08455 and UGE_RS08450. MetaNetX MNXR47568.
- 4-methyl-3-oxo-pentanoyl-ACP + H+ + NADPH <-> 4-methyl-3-hydroxy-pentanoyl-ACP + NADP+ in the cytosol. 4-methyl-3-oxo-pentanoyl-ACPNADP+ oxidoreductase (EC 1.1.1.100), encoded by UGE_RS09985. MetaNetX MNXR27684.
- 3-methylbutanoyl-ACP,isovaleryl-ACP + H+ + Malonyl-[acyl-carrier protein] -> 5-methyl-3-oxo-hexanoyl-ACP + acyl carrier protein + CO2 in the cytosol. 3-methylbutanoyl-ACPmalonyl-[acyl-carrier-protein] C-acyltransferase (decarboxylating) (EC 2.3.1.41), encoded by UGE_RS08450 and UGE_RS08455. MetaNetX MNXR47561.
- 5-methyl-3-oxo-hexanoyl-ACP + H+ + NADPH <-> 5-methyl-3-hydroxy-hexanoyl-ACP + NADP+ in the cytosol. 5-methyl-3-oxo-hexanoyl-ACPNADP+ oxidoreductase (EC 1.1.1.100), encoded by UGE_RS09985. MetaNetX MNXR27659.
- 5-methyl-3-hydroxy-hexanoyl-ACP -> 5-methyl-trans-hex-2-enoyl-ACP + H2O in the cytosol. 5-methyl-3-hydroxy-hexanoyl-ACP hydro-lyase (EC 4.2.1.59), no gene assigned. MetaNetX MNXR27660.
- 5-methyl-trans-hex-2-enoyl-ACP + H+ + NADH -> 5-methyl-hexanoyl-ACP + NAD+ in the cytosol. 5-methyl-trans-hex-2-enoyl-ACPNAD+ oxidoreductase (A-specific) (EC 1.3.1.9), encoded by UGE_RS08585. MetaNetX MNXR27713.
- 5-methyl-hexanoyl-ACP + H+ + Malonyl-[acyl-carrier protein] -> 7-methyl-3-oxo-octanoyl-ACP + acyl carrier protein + CO2 in the cytosol. 5-methyl-hexanoyl-ACPmalonyl-[acyl-carrier-protein] C-acyltransferase (decarboxylating) (EC 2.3.1.41), encoded by UGE_RS08455 and UGE_RS08450. MetaNetX MNXR47562.
- 7-methyl-3-oxo-octanoyl-ACP + H+ + NADPH <-> 7-methyl-3-hydroxy-octanoyl-ACP + NADP+ in the cytosol. 7-methyl-3-oxo-octanoyl-ACPNADP+ oxidoreductase (EC 1.1.1.100), encoded by UGE_RS09985. MetaNetX MNXR27663.
- 7-methyl-3-hydroxy-octanoyl-ACP -> 7-methyl-trans-oct-2-enoyl-ACP + H2O in the cytosol. 7-methyl-3-hydroxy-octanoyl-ACP hydro-lyase (EC 4.2.1.59), no gene assigned. MetaNetX MNXR27664.
- 7-methyl-trans-oct-2-enoyl-ACP + H+ + NADH -> 7-methyl-octanoyl-ACP + NAD+ in the cytosol. 7-methyl-trans-oct-2-enoyl-ACPNAD+ oxidoreductase (A-specific) (EC 1.3.1.9), encoded by UGE_RS08585. MetaNetX MNXR27714.
- 7-methyl-octanoyl-ACP + H+ + Malonyl-[acyl-carrier protein] -> 9-methyl-3-oxo-decanoyl-ACP + acyl carrier protein + CO2 in the cytosol. 7-methyl-octanoyl-ACPmalonyl-[acyl-carrier-protein] C-acyltransferase (decarboxylating) (EC 2.3.1.41), encoded by UGE_RS08450 and UGE_RS08455. MetaNetX MNXR47563.
- 9-methyl-3-oxo-decanoyl-ACP + H+ + NADPH <-> 9-methyl-3-hydroxy-decanoyl-ACP + NADP+ in the cytosol. 9-methyl-3-oxo-decanoyl-ACPNADP+ oxidoreductase (EC 1.1.1.100), encoded by UGE_RS09985. MetaNetX MNXR27667.
- 9-methyl-3-hydroxy-decanoyl-ACP -> 9-methyl-trans-dec-2-enoyl-ACP + H2O in the cytosol. 9-methyl-3-hydroxy-decanoyl-ACP hydro-lyase (EC 4.2.1.59), no gene assigned. MetaNetX MNXR27668.
- 9-methyl-trans-dec-2-enoyl-ACP + H+ + NADH -> 9-methyl-decanoyl-ACP + NAD+ in the cytosol. 9-methyl-trans-dec-2-enoyl-ACPNAD+ oxidoreductase (A-specific) (EC 1.3.1.9), encoded by UGE_RS08585. MetaNetX MNXR27715.
- 9-methyl-decanoyl-ACP + H+ + Malonyl-[acyl-carrier protein] -> 11-methyl-3-oxo-dodecanoyl-ACP + acyl carrier protein + CO2 in the cytosol. 9-methyl-decanoyl-ACPmalonyl-[acyl-carrier-protein] C-acyltransferase (decarboxylating) (EC 2.3.1.41), encoded by UGE_RS08455 and UGE_RS08450. MetaNetX MNXR47564.
- 11-methyl-3-oxo-dodecanoyl-ACP + H+ + NADPH <-> 11-methyl-3-hydroxy-dodecanoyl-ACP + NADP+ in the cytosol. 11-methyl-3-oxo-dodecanoyl-ACPNADP+ oxidoreductase (EC 1.1.1.100), encoded by UGE_RS09985. MetaNetX MNXR27671.
- 11-methyl-3-hydroxy-dodecanoyl-ACP -> 11-methyl-trans-dodec-2-enoyl-ACP + H2O in the cytosol. 11-methyl-3-hydroxy-dodecanoyl-ACP hydro-lyase (EC 4.2.1.59), no gene assigned. MetaNetX MNXR27672.
- 11-methyl-trans-dodec-2-enoyl-ACP + H+ + NADH -> 11-methyl-dodecanoyl-ACP + NAD+ in the cytosol. 11-methyl-trans-dodec-2-enoyl-ACPNAD+ oxidoreductase (A-specific) (EC 1.3.1.9), encoded by UGE_RS08585. MetaNetX MNXR27716.
- 11-methyl-dodecanoyl-ACP + H+ + Malonyl-[acyl-carrier protein] -> 13-methyl-3-oxo-tetra-decanoyl-ACP + acyl carrier protein + CO2 in the cytosol. 11-methyl-dodecanoyl-ACPmalonyl-[acyl-carrier-protein] C-acyltransferase (decarboxylating) (EC 2.3.1.41), encoded by UGE_RS08450 and UGE_RS08455. MetaNetX MNXR47565.
- 13-methyl-3-oxo-tetra-decanoyl-ACP + H+ + NADPH <-> 13-methyl-3-hydroxy-tetra-decanoyl-ACP + NADP+ in the cytosol. 13-methyl-3-oxo-tetra-decanoyl-ACPNADP+ oxidoreductase (EC 1.1.1.100), encoded by UGE_RS09985. MetaNetX MNXR27675.
- 13-methyl-3-hydroxy-tetra-decanoyl-ACP -> 13-methyl-trans-tetra-dec-2-enoyl-ACP + H2O in the cytosol. 13-methyl-3-hydroxy-tetra-decanoyl-ACP hydro-lyase (EC 4.2.1.59), no gene assigned. MetaNetX MNXR27676.
- 13-methyl-trans-tetra-dec-2-enoyl-ACP + H+ + NADH -> 13-methyl-tetra-decanoyl-ACP + NAD+ in the cytosol. 13-methyl-trans-tetra-dec-2-enoyl-ACPNAD+ oxidoreductase (A-specific) (EC 1.3.1.9), encoded by UGE_RS08585. MetaNetX MNXR27717.
- 13-methyl-tetra-decanoyl-ACP + H+ + Malonyl-[acyl-carrier protein] -> 15-methyl-3-oxo-hexa-decanoyl-ACP + acyl carrier protein + CO2 in the cytosol. 13-methyl-tetra-decanoyl-ACPmalonyl-[acyl-carrier-protein] C-acyltransferase (decarboxylating) (EC 2.3.1.41), encoded by UGE_RS08455 and UGE_RS08450. MetaNetX MNXR47566.
- 15-methyl-3-oxo-hexa-decanoyl-ACP + H+ + NADPH <-> 15-methyl-3-hydroxy-hexa-decanoyl-ACP + NADP+ in the cytosol. 15-methyl-3-oxo-hexa-decanoyl-ACPNADP+ oxidoreductase (EC 1.1.1.100), encoded by UGE_RS09985. MetaNetX MNXR27679.
- 15-methyl-3-hydroxy-hexa-decanoyl-ACP -> 15-methyl-trans-hexa-dec-2-enoyl-ACP + H2O in the cytosol. 15-methyl-3-hydroxy-hexa-decanoyl-ACP hydro-lyase (EC 4.2.1.59), no gene assigned. MetaNetX MNXR27680.
- 15-methyl-trans-hexa-dec-2-enoyl-ACP + H+ + NADH -> 15-methyl-hexa-decanoyl-ACP + NAD+ in the cytosol. 15-methyl-trans-hexa-dec-2-enoyl-ACPNAD+ oxidoreductase (A-specific) (EC 1.3.1.9), encoded by UGE_RS08585. MetaNetX MNXR27718.
- 2-methylbutanoyl-ACP,2-methylbutyryl-ACP + H+ + Malonyl-[acyl-carrier protein] -> 4-methyl-3-oxo-hexanoyl-ACP + acyl carrier protein + CO2 in the cytosol. 4-methyl-3-oxo-hexanoyl-ACPmalonyl-[acyl-carrier-protein] C-acyltransferase (decarboxylating) (EC 2.3.1.41), encoded by UGE_RS08455 and UGE_RS08450. MetaNetX MNXR47554.
- 4-methyl-3-oxo-hexanoyl-ACP + H+ + NADPH <-> 4-methyl-3-hydroxy-hexanoyl-ACP + NADP+ in the cytosol. 4-methyl-3-oxo-hexanoyl-ACPNADP+ oxidoreductase (EC 1.1.1.100), encoded by UGE_RS09985. MetaNetX MNXR27634.
- 4-methyl-3-hydroxy-hexanoyl-ACP -> 4-methyl-trans-hex-2-enoyl-ACP + H2O in the cytosol. 4-methyl-3-hydroxy-hexanoyl-ACP hydro-lyase (EC 4.2.1.59), no gene assigned. MetaNetX MNXR27635.
- 4-methyl-trans-hex-2-enoyl-ACP + H+ + NADH -> 4-methyl-hexanoyl-ACP + NAD+ in the cytosol. 4-methyl-trans-hex-2-enoyl-ACPNAD+ oxidoreductase (A-specific) (EC 1.3.1.9), encoded by UGE_RS08585. MetaNetX MNXR27707.
- 4-methyl-hexanoyl-ACP + H+ + Malonyl-[acyl-carrier protein] -> 6-methyl-3-oxo-octanoyl-ACP + acyl carrier protein + CO2 in the cytosol. 4-methyl-hexanoyl-ACPmalonyl-[acyl-carrier-protein] C-acyltransferase (decarboxylating) (EC 2.3.1.41), encoded by UGE_RS08455 and UGE_RS08450. MetaNetX MNXR47555.
- 6-methyl-3-oxo-octanoyl-ACP + H+ + NADPH <-> 6-methyl-3-hydroxy-octanoyl-ACP + NADP+ in the cytosol. 6-methyl-3-oxo-octanoyl-ACPNADP+ oxidoreductase (EC 1.1.1.100), encoded by UGE_RS09985. MetaNetX MNXR27638.
- 6-methyl-3-hydroxy-octanoyl-ACP -> 6-methyl-trans-oct-2-enoyl-ACP + H2O in the cytosol. 6-methyl-3-hydroxy-octanoyl-ACP hydro-lyase (EC 4.2.1.59), no gene assigned. MetaNetX MNXR27639.
- 6-methyl-trans-oct-2-enoyl-ACP + H+ + NADH -> 6-methyl-octanoyl-ACP + NAD+ in the cytosol. 6-methyl-trans-oct-2-enoyl-ACPNAD+ oxidoreductase (A-specific) (EC 1.3.1.9), encoded by UGE_RS08585. MetaNetX MNXR27708.
- 6-methyl-octanoyl-ACP + H+ + Malonyl-[acyl-carrier protein] -> 8-methyl-3-oxo-decanoyl-ACP + acyl carrier protein + CO2 in the cytosol. 6-methyl-octanoyl-ACPmalonyl-[acyl-carrier-protein] C-acyltransferase (decarboxylating) (EC 2.3.1.41), encoded by UGE_RS08455 and UGE_RS08450. MetaNetX MNXR47556.
- 8-methyl-3-oxo-decanoyl-ACP + H+ + NADPH <-> 8-methyl-3-hydroxy-decanoyl-ACP + NADP+ in the cytosol. 8-methyl-3-oxo-decanoyl-ACPNADP+ oxidoreductase (EC 1.1.1.100), encoded by UGE_RS09985. MetaNetX MNXR27642.
- 8-methyl-3-hydroxy-decanoyl-ACP -> 8-methyl-trans-dec-2-enoyl-ACP + H2O in the cytosol. 8-methyl-3-hydroxy-decanoyl-ACP hydro-lyase (EC 4.2.1.59), no gene assigned. MetaNetX MNXR27643.
- 8-methyl-trans-dec-2-enoyl-ACP + H+ + NADH -> 8-methyl-decanoyl-ACP + NAD+ in the cytosol. 8-methyl-trans-dec-2-enoyl-ACPNAD+ oxidoreductase (A-specific) (EC 1.3.1.9), encoded by UGE_RS08585. MetaNetX MNXR27709.
- 8-methyl-decanoyl-ACP + H+ + Malonyl-[acyl-carrier protein] -> 10-methyl-3-oxo-dodecanoyl-ACP + acyl carrier protein + CO2 in the cytosol. 8-methyl-decanoyl-ACPmalonyl-[acyl-carrier-protein] C-acyltransferase (decarboxylating) (EC 2.3.1.41), encoded by UGE_RS08450 and UGE_RS08455. MetaNetX MNXR47557.
- 10-methyl-3-oxo-dodecanoyl-ACP + H+ + NADPH <-> 10-methyl-3-hydroxy-dodecanoyl-ACP + NADP+ in the cytosol. 10-methyl-3-oxo-dodecanoyl-ACPNADP+ oxidoreductase (EC 1.1.1.100), encoded by UGE_RS09985. MetaNetX MNXR27646.
- 10-methyl-3-hydroxy-dodecanoyl-ACP -> 10-methyl-trans-dodec-2-enoyl-ACP + H2O in the cytosol. 10-methyl-3-hydroxy-dodecanoyl-ACP hydro-lyase (EC 4.2.1.59), no gene assigned. MetaNetX MNXR27647.
- 10-methyl-trans-dodec-2-enoyl-ACP + H+ + NADH -> 10-methyl-dodecanoyl-ACP + NAD+ in the cytosol. 10-methyl-trans-dodec-2-enoyl-ACPNAD+ oxidoreductase (A-specific) (EC 1.3.1.9), encoded by UGE_RS08585. MetaNetX MNXR27710.
- 10-methyl-dodecanoyl-ACP + H+ + Malonyl-[acyl-carrier protein] -> 12-methyl-3-oxo-tetra-decanoyl-ACP + acyl carrier protein + CO2 in the cytosol. 10-methyl-dodecanoyl-ACPmalonyl-[acyl-carrier-protein] C-acyltransferase (decarboxylating) (EC 2.3.1.41), encoded by UGE_RS08450 and UGE_RS08455. MetaNetX MNXR47558.
- 12-methyl-3-oxo-tetra-decanoyl-ACP + H+ + NADPH <-> 12-methyl-3-hydroxy-tetra-decanoyl-ACP + NADP+ in the cytosol. 12-methyl-3-oxo-tetra-decanoyl-ACPNADP+ oxidoreductase (EC 1.1.1.100), encoded by UGE_RS09985. MetaNetX MNXR27650.
- 12-methyl-3-hydroxy-tetra-decanoyl-ACP -> 12-methyl-trans-tetra-dec-2-enoyl-ACP + H2O in the cytosol. 12-methyl-3-hydroxy-tetra-decanoyl-ACP hydro-lyase (EC 4.2.1.59), no gene assigned. MetaNetX MNXR27651.
- 12-methyl-trans-tetra-dec-2-enoyl-ACP + H+ + NADH -> 12-methyl-tetra-decanoyl-ACP + NAD+ in the cytosol. 12-methyl-trans-tetra-dec-2-enoyl-ACPNAD+ oxidoreductase (A-specific) (EC 1.3.1.9), encoded by UGE_RS08585. MetaNetX MNXR27711.
- 12-methyl-tetra-decanoyl-ACP + H+ + Malonyl-[acyl-carrier protein] -> 14-methyl-3-oxo-hexa-decanoyl-ACP + acyl carrier protein + CO2 in the cytosol. 12-methyl-tetra-decanoyl-ACPmalonyl-[acyl-carrier-protein] C-acyltransferase (decarboxylating) (EC 2.3.1.41), encoded by UGE_RS08450 and UGE_RS08455. MetaNetX MNXR47559.
- 14-methyl-3-oxo-hexa-decanoyl-ACP + H+ + NADPH <-> 14-methyl-3-hydroxy-hexa-decanoyl-ACP + NADP+ in the cytosol. 14-methyl-3-oxo-hexa-decanoyl-ACPNADP+ oxidoreductase (EC 1.1.1.100), encoded by UGE_RS09985. MetaNetX MNXR27654.
- 14-methyl-3-hydroxy-hexa-decanoyl-ACP -> 14-methyl-trans-hexa-dec-2-enoyl-ACP + H2O in the cytosol. 14-methyl-3-hydroxy-hexa-decanoyl-ACP hydro-lyase (EC 4.2.1.59), no gene assigned. MetaNetX MNXR27655.
- 14-methyl-trans-hexa-dec-2-enoyl-ACP + H+ + NADH -> 14-methyl-hexa-decanoyl-ACP + NAD+ in the cytosol. 14-methyl-trans-hexa-dec-2-enoyl-ACPNAD+ oxidoreductase (A-specific) (EC 1.3.1.9), encoded by UGE_RS08585. MetaNetX MNXR27712.
- H+ + NADH + trans-Oct-2-enoyl-CoA -> NAD+ + Octanoyl-CoA (n-C8:0CoA) in the cytosol. acyl-CoA dehydrogenase (octanoyl-CoA), reversed (EC 1.3.8.7, 1.3.8.8), encoded by UGE_RS15250 or UGE_RS04635. MetaNetX MNXR415.
- trans-Dec-2-enoyl-CoA + H+ + NADH -> Decanoyl-CoA (n-C10:0CoA) + NAD+ in the cytosol. acyl-CoA dehydrogenase (decanoyl-CoA), reversed (EC 1.3.8.7, 1.3.8.8), encoded by UGE_RS15250 or UGE_RS04635. MetaNetX MNXR417.
- trans-Dodec-2-enoyl-CoA + H+ + NADH -> Dodecanoyl-CoA (n-C12:0CoA) + NAD+ in the cytosol. acyl-CoA dehydrogenase (dodecanoyl-CoA), reversed (EC 1.3.8.7, 1.3.8.8), encoded by UGE_RS04635 or UGE_RS15250. MetaNetX MNXR419.
- H+ + NADH + trans-Tetradec-2-enoyl-CoA -> NAD+ + Tetradecanoyl-CoA (n-C14:0CoA) in the cytosol. acyl-CoA dehydrogenase (tetradecanoyl-CoA), reversed (EC 1.3.8.7, 1.3.8.8), encoded by UGE_RS04635 or UGE_RS15250. MetaNetX MNXR421.
- H+ + trans-Hexadec-2-enoyl-CoA + NADH -> NAD+ + Palmitoyl-CoA (n-C16:0CoA) in the cytosol. acyl-CoA dehydrogenase (hexadecanoyl-CoA), irreversible (EC 1.3.8.7, 1.3.8.8), encoded by UGE_RS15250 or UGE_RS04635. MetaNetX MNXR423.
- 10-methyl-trans-undec-2-enoyl-ACP + H+ + NADH -> 10-methyl-undecanoyl-ACP + NAD+ in the cytosol. 10-methyl-trans-undec-2-enoyl-ACPNAD+ oxidoreductase (A-specific) (EC 1.3.1.9), encoded by UGE_RS08585. MetaNetX MNXR27722.
- 10-methyl-undecanoyl-ACP + H+ + Malonyl-[acyl-carrier protein] -> 12-methyl-3-oxo-tridecanoyl-ACP + acyl carrier protein + CO2 in the cytosol. 10-methyl-undecanoyl-ACPmalonyl-[acyl-carrier-protein] C-acyltransferase (decarboxylating) (EC 2.3.1.41), encoded by UGE_RS08455 and UGE_RS08450. MetaNetX MNXR47572.
- 12-methyl-3-oxo-tridecanoyl-ACP + H+ + NADPH <-> 12-methyl-3-hydroxy-tridecanoyl-ACP + NADP+ in the cytosol. 12-methyl-3-oxo-tridecanoyl-ACPNADP+ oxidoreductase (EC 1.1.1.100), encoded by UGE_RS09985. MetaNetX MNXR27700.
- 12-methyl-trans-tridec-2-enoyl-ACP + H+ + NADH -> 12-methyl-tridecanoyl-ACP + NAD+ in the cytosol. 12-methyl-trans-tridec-2-enoyl-ACPNAD+ oxidoreductase (A-specific) (EC 1.3.1.9), encoded by UGE_RS08585. MetaNetX MNXR27723.
- 12-methyl-tridecanoyl-ACP + H+ + Malonyl-[acyl-carrier protein] -> 14-methyl-3-oxo-pentadecanoyl-ACP + acyl carrier protein + CO2 in the cytosol. 12-methyl-tridecanoyl-ACPmalonyl-[acyl-carrier-protein] C-acyltransferase (decarboxylating) (EC 2.3.1.41), encoded by UGE_RS08455 and UGE_RS08450. MetaNetX MNXR47573.
- 14-methyl-3-oxo-pentadecanoyl-ACP + H+ + NADPH <-> 14-methyl-3-hydroxy-pentadecanoyl-ACP + NADP+ in the cytosol. 14-methyl-3-oxo-pentadecanoyl-ACPNADP+ oxidoreductase (EC 1.1.1.100), encoded by UGE_RS09985. MetaNetX MNXR27704.
- 14-methyl-trans-pentadec-2-enoyl-ACP + H+ + NADH -> 14-methyl-pentadecanoyl-ACP + NAD+ in the cytosol. 14-methyl-trans-pentadec-2-enoyl-ACPNAD+ oxidoreductase (A-specific) (EC 1.3.1.9), encoded by UGE_RS08585. MetaNetX MNXR27724.
- 4-methyl-trans-pent-2-enoyl-ACP + H+ + NADH -> 4-methyl-pentanoyl-ACP + NAD+ in the cytosol. 4-methyl-trans-pent-2-enoyl-ACPNAD+ oxidoreductase (A-specific) (EC 1.3.1.9), encoded by UGE_RS08585. MetaNetX MNXR27719.
- 4-methyl-pentanoyl-ACP + H+ + Malonyl-[acyl-carrier protein] -> 6-methyl-3-oxo-heptanoyl-ACP + acyl carrier protein + CO2 in the cytosol. 4-methyl-pentanoyl-ACPmalonyl-[acyl-carrier-protein] C-acyltransferase (decarboxylating) (EC 2.3.1.41), encoded by UGE_RS08455 and UGE_RS08450. MetaNetX MNXR47569.
- 6-methyl-3-oxo-heptanoyl-ACP + H+ + NADPH <-> 6-methyl-3-hydroxy-heptanoyl-ACP + NADP+ in the cytosol. 6-methyl-3-oxo-heptanoyl-ACPNADP+ oxidoreductase (EC 1.1.1.100), encoded by UGE_RS09985. MetaNetX MNXR27688.
- 6-methyl-trans-hept-2-enoyl-ACP + H+ + NADH -> 6-methyl-heptanoyl-ACP + NAD+ in the cytosol. 6-methyl-trans-hept-2-enoyl-ACPNAD+ oxidoreductase (A-specific) (EC 1.3.1.9), encoded by UGE_RS08585. MetaNetX MNXR27720.
- 6-methyl-heptanoyl-ACP + H+ + Malonyl-[acyl-carrier protein] -> 8-methyl-3-oxo-nonanoyl-ACP + acyl carrier protein + CO2 in the cytosol. 6-methyl-heptanoyl-ACPmalonyl-[acyl-carrier-protein] C-acyltransferase (decarboxylating) (EC 2.3.1.41), encoded by UGE_RS08455 and UGE_RS08450. MetaNetX MNXR47570.
- 8-methyl-3-oxo-nonanoyl-ACP + H+ + NADPH <-> 8-methyl-3-hydroxy-nonanoyl-ACP + NADP+ in the cytosol. 8-methyl-3-oxo-nonanoyl-ACPNADP+ oxidoreductase (EC 1.1.1.100), encoded by UGE_RS09985. MetaNetX MNXR27692.
- 8-methyl-trans-non-2-enoyl-ACP + H+ + NADH -> 8-methyl-nonanoyl-ACP + NAD+ in the cytosol. 8-methyl-trans-non-2-enoyl-ACPNAD+ oxidoreductase (A-specific) (EC 1.3.1.9), encoded by UGE_RS08585. MetaNetX MNXR27721.
- 8-methyl-nonanoyl-ACP + H+ + Malonyl-[acyl-carrier protein] -> 10-methyl-3-oxo-undecanoyl-ACP + acyl carrier protein + CO2 in the cytosol. 8-methyl-nonanoyl-ACPmalonyl-[acyl-carrier-protein] C-acyltransferase (decarboxylating) (EC 2.3.1.41), encoded by UGE_RS08450 and UGE_RS08455. MetaNetX MNXR47571.
- 10-methyl-3-oxo-undecanoyl-ACP + H+ + NADPH <-> 10-methyl-3-hydroxy-undecanoyl-ACP + NADP+ in the cytosol. 10-methyl-3-oxo-undecanoyl-ACPNADP+ oxidoreductase (EC 1.1.1.100), encoded by UGE_RS09985. MetaNetX MNXR27696.
- 2-methylcrotonoyl-CoA(4-) + H2O <-> (2S,3S)-3-hydroxy-2-methylbutanoyl-CoA(4-) in the cytosol. 2-Methylprop-2-enoyl-CoA (2-Methylbut-2-enoyl-CoA) (EC 4.2.1.17), encoded by UGE_RS04915. MetaNetX MNXR1873.
- (2S,3S)-3-hydroxy-2-methylbutanoyl-CoA(4-) + NAD+ <-> 2-methylacetoacetyl-CoA(4-) + H+ + NADH in the cytosol. 3-hydroxyacyl-CoA dehydrogenase (2-Methylacetoacetyl-CoA) (EC 1.1.1.35), encoded by (UGE_RS15555 or UGE_RS04915) and UGE_RS04915. MetaNetX MNXR2909.
- ATP + CoA + tetradecanoate (n-C14:0) -> AMP + Diphosphate + Tetradecanoyl-CoA (n-C14:0CoA) in the cytosol. Fatty-Acid- Coenzyme A Ligase (Tetradecanoate) (EC 6.2.1.3), encoded by UGE_RS04655 or UGE_RS04925 or UGE_RS06550.
- ATP + CoA + Hexadecanoate (n-C16:0) -> AMP + Palmitoyl-CoA (n-C16:0CoA) + Diphosphate in the cytosol. C160 Fatty Acid Activation (EC 6.2.1.3), encoded by UGE_RS06550 or UGE_RS04925 or UGE_RS04655.
- ATP + CoA + Hexadecenoate (n-C16:1) <-> AMP + Hexadecenoyl-CoA (n-C16:1CoA) + Diphosphate in the cytosol. Fatty-Acid- Coenzyme A Ligase (Hexadecenoate), encoded by UGE_RS04925 or UGE_RS04655 or UGE_RS06550. MetaNetX MNXR99156.
- ATP + CoA + octadecanoate (n-C18:0) -> AMP + Diphosphate + Stearoyl-CoA (n-C18:0CoA) in the cytosol. C180 Fatty Acid Activation (EC 6.2.1.3), encoded by UGE_RS04925 or UGE_RS04655 or UGE_RS06550.
- ATP + CoA + octadecenoate (n-C18:1) -> AMP + Octadecenoyl-CoA (n-C18:1CoA) + Diphosphate in the cytosol. C181 Fatty Acid Activation (EC 6.2.1.3), encoded by UGE_RS06550 or UGE_RS04655 or UGE_RS04925.
- ATP + CoA + Fatty acid (Anteiso-C15:0) <-> fa4coa,Anteiso-C15:0 CoA Anteisopentadecanoyl-CoA + AMP + Diphosphate in the cytosol. fatty-acid--CoA ligase (ANTEISO15) (EC 6.2.1.3), encoded by UGE_RS04655 or UGE_RS04925 or UGE_RS06550. MetaNetX MNXR27602.
- ATP + CoA + Fatty acid (Anteiso-C17:0) <-> fa12coa,Anteiso-C17:0 CoA Anteisoheptadecanoyl-CoA + AMP + Diphosphate in the cytosol. fatty-acid--CoA ligase (ANTEISO17) (EC 6.2.1.3), encoded by UGE_RS06550 or UGE_RS04655 or UGE_RS04925. MetaNetX MNXR27605.
- ATP + CoA + Fatty acid (Iso-C14:0) <-> AMP + fa1coa,Iso-C14:0 CoA Isotetradecanoyl-CoA + Diphosphate in the cytosol. fatty-acid--CoA ligase (ISO14) (EC 6.2.1.3), encoded by UGE_RS04925 or UGE_RS04655 or UGE_RS06550. MetaNetX MNXR27601.
- ATP + CoA + Fatty acid (Iso-C15:0) <-> AMP + fa3coa,Iso-C15:0 CoA Isopentadecanoyl-CoA + Diphosphate in the cytosol. fatty-acid--CoA ligase (ISO15) (EC 6.2.1.3), encoded by UGE_RS04655 or UGE_RS04925 or UGE_RS06550. MetaNetX MNXR27603.
- ATP + CoA + Fatty acid (iso-C16:0) <-> AMP + fa6coa,Iso-C16:0 CoA Isohexadecanoyl-CoA + Diphosphate in the cytosol. fatty-acid--CoA ligase (ISO16) (EC 6.2.1.3), encoded by UGE_RS06550 or UGE_RS04655 or UGE_RS04925. MetaNetX MNXR27604.
- ATP + CoA + Fatty acid (Iso-C17:0) <-> AMP + fa11coa, Iso-C17:0 CoA Isoheptadecanoyl-CoA + Diphosphate in the cytosol. fatty-acid--CoA ligase (ISO17) (EC 6.2.1.3), encoded by UGE_RS06550 or UGE_RS04655 or UGE_RS04925. MetaNetX MNXR27606.
- Acetoacetyl-CoA + H+ + NADH <-> (S)-3-hydroxybutanoyl-CoA(4-) + NAD+ in the cytosol. 3-hydroxyacyl-CoA dehydrogenase (acetoacetyl-CoA) (EC 1.1.1.35), encoded by (UGE_RS04915 or UGE_RS15555) and UGE_RS04915. MetaNetX MNXR2899.
- 3-Oxohexanoyl-CoA + H+ + NADH <-> (S)-3-Hydroxyhexanoyl-CoA + NAD+ in the cytosol. 3-hydroxyacyl-CoA dehydrogenase (3-oxohexanoyl-CoA) (EC 1.1.1.35), encoded by UGE_RS04915 and (UGE_RS04915 or UGE_RS15555). MetaNetX MNXR2901.
- 3-Oxooctanoyl-CoA + H+ + NADH <-> (S)-3-Hydroxyoctanoyl-CoA + NAD+ in the cytosol. 3-hydroxyacyl-CoA dehydrogenase (3-oxooctanoyl-CoA) (EC 1.1.1.35), encoded by (UGE_RS15555 or UGE_RS04915) and UGE_RS04915. MetaNetX MNXR2902.
- 3-Oxodecanoyl-CoA + H+ + NADH <-> (S)-3-Hydroxydecanoyl-CoA + NAD+ in the cytosol. 3-hydroxyacyl-CoA dehydrogenase (3-oxodecanoyl-CoA) (EC 1.1.1.35), encoded by (UGE_RS04915 or UGE_RS15555) and UGE_RS04915. MetaNetX MNXR2903.
- 3-Oxododecanoyl-CoA + H+ + NADH <-> (S)-3-Hydroxydodecanoyl-CoA + NAD+ in the cytosol. 3-hydroxyacyl-CoA dehydrogenase (3-oxododecanoyl-CoA) (EC 1.1.1.35), encoded by (UGE_RS15555 or UGE_RS04915) and UGE_RS04915. MetaNetX MNXR2904.
- 3-Oxotetradecanoyl-CoA + H+ + NADH <-> (S)-3-Hydroxytetradecanoyl-CoA + NAD+ in the cytosol. 3-hydroxyacyl-CoA dehydrogenase (3-oxotetradecanoyl-CoA) (EC 1.1.1.35), encoded by (UGE_RS15555 or UGE_RS04915) and UGE_RS04915. MetaNetX MNXR2905.
- 3-oxopalmitoyl-CoA(4-) + H+ + NADH <-> (S)-3-Hydroxyhexadecanoyl-CoA + NAD+ in the cytosol. 3-hydroxyacyl-CoA dehydrogenase (3-oxohexadecanoyl-CoA) (EC 1.1.1.35), encoded by UGE_RS04915 and (UGE_RS15555 or UGE_RS04915). MetaNetX MNXR2906.
- (3S)-3-Hydroxyadipyl-CoA + NAD+ -> H+ + NADH + 3-Oxoadipyl-CoA in the cytosol. 3-hydroxyadipyl-CoA dehydrogenase (NADH) (EC 1.1.1.35), encoded by UGE_RS04915 and (UGE_RS04915 or UGE_RS15555). MetaNetX MNXR60328.
- Acetyl-ACP + H+ + Malonyl-[acyl-carrier protein] -> acyl carrier protein + Acetoacetyl-ACP + CO2 in the cytosol. beta-ketoacyl-ACP synthase (EC 2.3.1.41), encoded by UGE_RS08450 and UGE_RS08455. MetaNetX MNXR83172.
- Acetoacetyl-ACP + H+ + NADPH <-> (3R)-3-Hydroxyacyl-[acyl-carrier protein] + NADP+ in the cytosol. 3-oxoacyl-[acyl-carrier-protein] reductase (n-C4:0) (EC 1.1.1.100), encoded by UGE_RS09985. MetaNetX MNXR74285.
- (3R)-3-Hydroxyacyl-[acyl-carrier protein] -> But-2-enoyl-[acyl-carrier protein] + H2O in the cytosol. 3-hydroxyacyl-[acyl-carrier-protein] dehydratase (n-C4:0) (EC 4.2.1.59), no gene assigned. MetaNetX MNXR71008.
- But-2-enoyl-[acyl-carrier protein] + H+ + NADH -> Butyryl-ACP (n-C4:0ACP) + NAD+ in the cytosol. enoyl-[acyl-carrier-protein] reductase (NADH) (n-C4:0) (EC 1.3.1.9), encoded by UGE_RS08585.
- Butyryl-ACP (n-C4:0ACP) + H+ + Malonyl-[acyl-carrier protein] -> 3-Oxohexanoyl-[acyl-carrier protein] + acyl carrier protein + CO2 in the cytosol. 3-oxoacyl-[acyl-carrier-protein] synthase (n-C6:0) (EC 2.3.1.41), encoded by UGE_RS08455 and UGE_RS08450. MetaNetX MNXR81385.
- 3-Oxohexanoyl-[acyl-carrier protein] + H+ + NADPH <-> (R)-3-Hydroxyhexanoyl-[acyl-carrier protein] + NADP+ in the cytosol. 3-oxoacyl-[acyl-carrier-protein] reductase (n-C6:0) (EC 1.1.1.100), encoded by UGE_RS09985. MetaNetX MNXR68190.
- (R)-3-Hydroxyhexanoyl-[acyl-carrier protein] -> H2O + trans-Hex-2-enoyl-[acyl-carrier protein] in the cytosol. 3-hydroxyacyl-[acyl-carrier-protein] dehydratase (n-C6:0) (EC 4.2.1.59), no gene assigned. MetaNetX MNXR68177.
- H+ + NADH + trans-Hex-2-enoyl-[acyl-carrier protein] -> Hexanoyl-ACP (n-C6:0ACP) + NAD+ in the cytosol. enoyl-[acyl-carrier-protein] reductase (NADH) (n-C6:0) (EC 1.3.1.9), encoded by UGE_RS08585. MetaNetX MNXR68780.
- H+ + Hexanoyl-ACP (n-C6:0ACP) + Malonyl-[acyl-carrier protein] -> 3-Oxooctanoyl-[acyl-carrier protein] + acyl carrier protein + CO2 in the cytosol. 3-oxoacyl-[acyl-carrier-protein] synthase (n-C8:0) (EC 2.3.1.41), encoded by UGE_RS08450 and UGE_RS08455. MetaNetX MNXR81386.
- 3-Oxooctanoyl-[acyl-carrier protein] + H+ + NADPH <-> (R)-3-Hydroxyoctanoyl-[acyl-carrier protein] + NADP+ in the cytosol. 3-oxoacyl-[acyl-carrier-protein] reductase (n-C8:0) (EC 1.1.1.100), encoded by UGE_RS09985. MetaNetX MNXR68191.
- (R)-3-Hydroxyoctanoyl-[acyl-carrier protein] -> H2O + trans-Oct-2-enoyl-[acyl-carrier protein] in the cytosol. 3-hydroxyacyl-[acyl-carrier-protein] dehydratase (n-C8:0) (EC 4.2.1.59), no gene assigned. MetaNetX MNXR68178.
- H+ + NADH + trans-Oct-2-enoyl-[acyl-carrier protein] -> NAD+ + Octanoyl-ACP (n-C8:0ACP) in the cytosol. enoyl-[acyl-carrier-protein] reductase (NADH) (n-C8:0) (EC 1.3.1.9), encoded by UGE_RS08585. MetaNetX MNXR68782.
- H+ + Malonyl-[acyl-carrier protein] + Octanoyl-ACP (n-C8:0ACP) -> 3-Oxodecanoyl-[acyl-carrier protein] + acyl carrier protein + CO2 in the cytosol. 3-oxoacyl-[acyl-carrier-protein] synthase (n-C10:0) (EC 2.3.1.41), encoded by UGE_RS08455 and UGE_RS08450. MetaNetX MNXR81380.
- 3-Oxodecanoyl-[acyl-carrier protein] + H+ + NADPH <-> (R)-3-Hydroxydecanoyl-[acyl-carrier protein] + NADP+ in the cytosol. 3-oxoacyl-[acyl-carrier-protein] reductase (n-C10:0) (EC 1.1.1.100), encoded by UGE_RS09985. MetaNetX MNXR68183.
- (R)-3-Hydroxydecanoyl-[acyl-carrier protein] -> H2O + trans-Dec-2-enoyl-[acyl-carrier protein] in the cytosol. 3-hydroxyacyl-[acyl-carrier-protein] dehydratase (n-C10:0) (EC 4.2.1.59), no gene assigned. MetaNetX MNXR68167.
- H+ + NADH + trans-Dec-2-enoyl-[acyl-carrier protein] -> Decanoyl-ACP (n-C10:0ACP) + NAD+ in the cytosol. enoyl-[acyl-carrier-protein] reductase (NADH) (n-C10:0) (EC 1.3.1.9), encoded by UGE_RS08585. MetaNetX MNXR68768.
- Decanoyl-ACP (n-C10:0ACP) + H+ + Malonyl-[acyl-carrier protein] -> 3-Oxododecanoyl-[acyl-carrier protein] + acyl carrier protein + CO2 in the cytosol. 3-oxoacyl-[acyl-carrier-protein] synthase (n-C12:0) (EC 2.3.1.41), encoded by UGE_RS08450 and UGE_RS08455. MetaNetX MNXR81381.
- 3-Oxododecanoyl-[acyl-carrier protein] + H+ + NADPH <-> (R)-3-Hydroxydodecanoyl-[acyl-carrier protein] + NADP+ in the cytosol. 3-oxoacyl-[acyl-carrier-protein] reductase (n-C12:0) (EC 1.1.1.100), encoded by UGE_RS09985. MetaNetX MNXR68184.
- (R)-3-Hydroxydodecanoyl-[acyl-carrier protein] -> H2O + trans-Dodec-2-enoyl-[acyl-carrier protein] in the cytosol. 3-hydroxyacyl-[acyl-carrier-protein] dehydratase (n-C12:0) (EC 4.2.1.59), no gene assigned. MetaNetX MNXR68168.
- H+ + NADH + trans-Dodec-2-enoyl-[acyl-carrier protein] -> Dodecanoyl-ACP (n-C12:0ACP) + NAD+ in the cytosol. enoyl-[acyl-carrier-protein] reductase (NADH) (n-C12:0) (EC 1.3.1.9), encoded by UGE_RS08585. MetaNetX MNXR68770.
- Dodecanoyl-ACP (n-C12:0ACP) + H+ + Malonyl-[acyl-carrier protein] -> 3-Oxotetradecanoyl-[acyl-carrier protein] + acyl carrier protein + CO2 in the cytosol. 3-oxoacyl-[acyl-carrier-protein] synthase (n-C14:0) (EC 2.3.1.41), encoded by UGE_RS08455 and UGE_RS08450. MetaNetX MNXR81382.
- 3-Oxotetradecanoyl-[acyl-carrier protein] + H+ + NADPH <-> (R)-3-Hydroxytetradecanoyl-[acyl-carrier protein] + NADP+ in the cytosol. 3-oxoacyl-[acyl-carrier-protein] reductase (n-C14:0) (EC 1.1.1.100), encoded by UGE_RS09985. MetaNetX MNXR68185.
- (R)-3-Hydroxytetradecanoyl-[acyl-carrier protein] -> H2O + trans-Tetradec-2-enoyl-[acyl-carrier protein] in the cytosol. 3-hydroxyacyl-[acyl-carrier-protein] dehydratase (n-C14:0) (EC 4.2.1.59), no gene assigned. MetaNetX MNXR68170.
- H+ + NADH + trans-Tetradec-2-enoyl-[acyl-carrier protein] -> Myristoyl-ACP (n-C14:0ACP) + NAD+ in the cytosol. enoyl-[acyl-carrier-protein] reductase (NADH) (n-C14:0) (EC 1.3.1.9), encoded by UGE_RS08585. MetaNetX MNXR68773.
- H+ + Malonyl-[acyl-carrier protein] + Myristoyl-ACP (n-C14:0ACP) -> 3-Oxohexadecanoyl-[acyl-carrier protein] + acyl carrier protein + CO2 in the cytosol. 3-oxoacyl-[acyl-carrier-protein] synthase (n-C16:0) (EC 2.3.1.41), encoded by UGE_RS08455 and UGE_RS08450. MetaNetX MNXR81383.
- 3-Oxohexadecanoyl-[acyl-carrier protein] + H+ + NADPH <-> R-3-hydroxypalmitoyl-[acyl-carrier protein] + NADP+ in the cytosol. 3-oxoacyl-[acyl-carrier-protein] reductase (n-C16:0) (EC 1.1.1.100), encoded by UGE_RS09985. MetaNetX MNXR68186.
- R-3-hydroxypalmitoyl-[acyl-carrier protein] -> H2O + trans-Hexadec-2-enoyl-[acyl-carrier protein] in the cytosol. 3-hydroxyacyl-[acyl-carrier-protein] dehydratase (n-C16:0) (EC 4.2.1.59), no gene assigned. MetaNetX MNXR68172.
- H+ + NADH + trans-Hexadec-2-enoyl-[acyl-carrier protein] -> NAD+ + Palmitoyl-ACP (n-C16:0ACP) in the cytosol. enoyl-[acyl-carrier-protein] reductase (NADH) (n-C16:0) (EC 1.3.1.9), encoded by UGE_RS08585. MetaNetX MNXR74372.
- H+ + Malonyl-[acyl-carrier protein] + Palmitoyl-ACP (n-C16:0ACP) -> 3-Oxooctadecanoyl-[acyl-carrier protein] + acyl carrier protein + CO2 in the cytosol. 3-oxoacyl-[acyl-carrier-protein] synthase (n-C18:0) (EC 2.3.1.41), encoded by UGE_RS08450 and UGE_RS08455. MetaNetX MNXR79893.
- 3-Oxooctadecanoyl-[acyl-carrier protein] + H+ + NADPH <-> (R)-3-Hydroxyoctadecanoyl-[acyl-carrier protein] + NADP+ in the cytosol. 3-oxoacyl-[acyl-carrier-protein] reductase (n-C18:0) (EC 1.1.1.100), encoded by UGE_RS09985. MetaNetX MNXR27735.
- (R)-3-Hydroxyoctadecanoyl-[acyl-carrier protein] -> H2O + trans-octadec-2-enoyl-[acyl-carrier protein] in the cytosol. 3-hydroxyacyl-[acyl-carrier-protein] dehydratase (n-C18:0) (EC 4.2.1.59), no gene assigned. MetaNetX MNXR27736.
- H+ + NADH + trans-octadec-2-enoyl-[acyl-carrier protein] -> NAD+ + Octadecanoyl-ACP (n-C18:0ACP) in the cytosol. enoyl-[acyl-carrier-protein] reductase (NADH) (n-C18:0) (EC 1.3.1.9), encoded by UGE_RS08585. MetaNetX MNXR27738.